neolinustatin bioactivation in Oribacterium sp. P6A1
Subsystem of Oribacterium_sp._P6A1_[OrispP6A1_FD]-draft (thh32/MiMiC2), a genome-scale metabolic model of Oribacterium sp. P6A1. It holds 14 reactions and 3 genes.

reaction | equation | compartment | EC | gene rule | PMID
rxn00020_c0: cellobiose glucohydrolase | H2O + CELB -> 2 beta-D-Glucose | cytosol | 3.2.1.21 | scaffold00005_89053_87620 or scaffold00005_100924_99515 or scaffold00046_3160_4602 | -
rxn00222_c0: cellobiose glucohydrolase | H2O + CELB -> 2 D-Glucose | cytosol | 3.2.1.21 | scaffold00005_89053_87620 or scaffold00005_100924_99515 or scaffold00046_3160_4602 | -
rxn09978_c0: beta-glucosidase (methyl-alpha-D-glucoside) | H2O + alpha-Methyl-D-glucoside <-> D-Glucose + Methanol | cytosol | 3.2.1.21 | scaffold00005_89053_87620 or scaffold00005_100924_99515 or scaffold00046_3160_4602 | -
rxn09979_c0: beta-glucosidase | H2O + beta-Methylglucoside <-> D-Glucose + Methanol | cytosol | 3.2.1.21 | scaffold00005_89053_87620 or scaffold00005_100924_99515 or scaffold00046_3160_4602 | -
rxn03402_c0: beta-D-Glucosyl-2-coumarinate glucohydrolase | H2O + beta-D-Glucosyl-2-coumarinate -> D-Glucose + 2-Coumarinate | cytosol | 3.2.1.21 | scaffold00005_89053_87620 or scaffold00005_100924_99515 or scaffold00046_3160_4602 | -
rxn06403_c0: D-Glucoside glucohydrolase | H2O + D-Glucoside -> D-Glucose + ROH | cytosol | 3.2.1.21 | scaffold00005_89053_87620 or scaffold00005_100924_99515 or scaffold00046_3160_4602 | -
rxn06823_c0: Cyanoglycoside glucohydrolase | H2O + Cyanoglycoside -> D-Glucose + Cyanohydrin | cytosol | 3.2.1.21 | scaffold00005_89053_87620 or scaffold00005_100924_99515 or scaffold00046_3160_4602 | -
rxn15007_c0: cellobiose glucohydrolase | H2O + beta-Cellobiose -> 2 beta-D-Glucose | cytosol | 3.2.1.21 | scaffold00005_89053_87620 or scaffold00005_100924_99515 or scaffold00046_3160_4602 | -
rxn15033_c0: cellobiose glucohydrolase | H2O + alpha-Cellobiose -> 2 ALPHA-D-GLUCOSE | cytosol | 3.2.1.21 | scaffold00005_89053_87620 or scaffold00005_100924_99515 or scaffold00046_3160_4602 | -
rxn15501_c0: Cyanoglycoside glucohydrolase | H2O + Cyanoglycoside -> beta-D-Glucose + Cyanohydrin | cytosol | 3.2.1.21 | scaffold00005_89053_87620 or scaffold00005_100924_99515 or scaffold00046_3160_4602 | -
rxn15502_c0: Cyanoglycoside glucohydrolase | H2O + Cyanoglycoside -> Cyanohydrin + ALPHA-D-GLUCOSE | cytosol | 3.2.1.21 | scaffold00005_89053_87620 or scaffold00005_100924_99515 or scaffold00046_3160_4602 | -
rxn15505_c0: beta-D-Glucosyl-2-coumarinate glucohydrolase | H2O + beta-D-Glucosyl-2-coumarinate -> beta-D-Glucose + 2-Coumarinate | cytosol | 3.2.1.21 | scaffold00005_89053_87620 or scaffold00005_100924_99515 or scaffold00046_3160_4602 | -
rxn15506_c0: beta-D-Glucosyl-2-coumarinate glucohydrolase | H2O + beta-D-Glucosyl-2-coumarinate -> 2-Coumarinate + ALPHA-D-GLUCOSE | cytosol | 3.2.1.21 | scaffold00005_89053_87620 or scaffold00005_100924_99515 or scaffold00046_3160_4602 | -
rxn15575_c0: 1,4-beta-D-Glucan glucohydrolase | H2O + Cellulose -> beta-D-Glucose | cytosol | 3.2.1.21 | scaffold00005_89053_87620 or scaffold00005_100924_99515 or scaffold00046_3160_4602 | -

Genes: scaffold00005_89053_87620, scaffold00005_100924_99515, scaffold00046_3160_4602